tRNA charging in Methanosarcina acetivorans C2A
Subsystem of Published model iMB745, a genome-scale metabolic model of Methanosarcina acetivorans C2A. It holds 17 reactions and 18 genes.
The model file names no subsystems; reactions are grouped by the subsystem or pathway that their identifiers have in BiGG, VMH, KEGG or MetaCyc, so a group may be only a fragment of its pathway.

1. Alanyl-tRNA synthetase (ALATRS), EC 6.1.1.7
   ala-L + atp + trnaala -> alatrna + amp + ppi  (cytoplasm)
   Genes: alaS

2. Arginyl-tRNA synthetase (ARGTRS), EC 6.1.1.19
   arg-L + atp + trnaarg -> amp + argtrna + ppi  (cytoplasm)
   Genes: argS

3. Aspartyl-tRNA synthetase (ASPTRS), EC 6.1.1.12, 6.1.1.23
   asp-L + atp + trnaasp -> amp + asptrna + ppi  (cytoplasm)
   Genes: aspS

4. Cysteinyl-tRNA synthetase (CYSTRS), EC 6.1.1.15, 6.1.1.16
   atp + cys-L + trnacys -> amp + cystrna + ppi  (cytoplasm)
   Genes: cysS

5. Glycyl-tRNA synthetase (GLYTRS), EC 6.1.1.14
   atp + gly + trnagly -> amp + glytrna + ppi  (cytoplasm)
   Genes: glyS

6. Histidyl-tRNA synthetase (HISTRS), EC 6.1.1.21
   atp + his-L + trnahis -> amp + histrna + ppi  (cytoplasm)
   Genes: hisS

7. Isoleucyl-tRNA synthetase (ILETRS), EC 6.1.1.5
   atp + ile-L + trnaile -> amp + iletrna + ppi  (cytoplasm)
   Genes: ileS

8. Leucyl-tRNA synthetase (LEUTRS), EC 6.1.1.4
   atp + leu-L + trnaleu -> amp + leutrna + ppi  (cytoplasm)
   Genes: leuS

9. Lysyl-tRNA synthetase (LYSTRS), EC 6.1.1.6
   atp + lys-L + trnalys -> amp + lystrna + ppi  (cytoplasm)
   Genes: lysS or lysS

10. Methionyl-tRNA synthetase (METTRS), EC 6.1.1.10
   atp + met-L + trnamet -> amp + mettrna + ppi  (cytoplasm)
   Genes: metG

11. Phenylalanyl-tRNA synthetase (PHETRS), EC 6.1.1.20
   atp + phe-L + trnaphe -> amp + phetrna + ppi  (cytoplasm)
   Genes: pheS and pheT

12. Prolyl-tRNA synthetase (PROTRS), EC 6.1.1.15
   atp + pro-L + trnapro -> amp + ppi + protrna  (cytoplasm)
   Genes: proS

13. Seryl-tRNA synthetase (SERTRS), EC 6.1.1.11
   atp + ser-L + trnaser -> amp + ppi + sertrna  (cytoplasm)
   Genes: serS

14. Threonyl-tRNA synthetase (THRTRS), EC 6.1.1.3
   atp + thr-L + trnathr -> amp + ppi + thrtrna  (cytoplasm)
   Genes: MA_RS15190

15. Tryptophanyl-tRNA synthetase (TRPTRS), EC 6.1.1.2
   atp + trnatrp + trp-L -> amp + ppi + trptrna  (cytoplasm)
   Genes: MA_RS00935

16. Tyrosyl-tRNA synthetase (TYRTRS), EC 6.1.1.1
   atp + trnatyr + tyr-L -> amp + ppi + tyrtrna  (cytoplasm)
   Genes: MA_RS04250

17. Valyl-tRNA synthetase (VALTRS), EC 6.1.1.9
   atp + trnaval + val-L -> amp + ppi + valtrna  (cytoplasm)
   Genes: MA_RS15970

Genes: alaS, argS, aspS, cysS, glyS, hisS, ileS, leuS, lysS, metG, pheS, pheT, proS, serS, MA_RS15190, MA_RS00935, MA_RS04250, MA_RS15970